Cardiolipin Biosynthesis CL(i-12:0/a-17:0/i-20:0/i-24:0) (SMP0050359, PW051267)

Organism: Homo sapiens
Category: Disease

Steps:
1. NADH + Dihydroxyacetone phosphate + Hydrogen Ion => NAD + Glycerol 3-phosphate; enzyme: Glycerol-3-phosphate dehydrogenase [NAD(+)], cytoplasmic (GPD1)
2. Isododecanoyl-CoA + Glycerol 3-phosphate => Coenzyme A + LPA(i-12:0/0:0); enzyme: Glycerol-3-phosphate acyltransferase 1, mitochondrial (GPAM)
3. LPA(i-12:0/0:0) + Anteisoheptadecanoyl-CoA => Coenzyme A + PA(i-12:0/a-17:0); enzyme: 1-acyl-sn-glycerol-3-phosphate acyltransferase epsilon (AGPAT5)
4. Cytidine triphosphate + PA(i-12:0/a-17:0) => CDP-DG(i-12:0/a-17:0) + Pyrophosphate; enzyme: Phosphatidate cytidylyltransferase 2 (CDS2); EC 2.7.7.41
5. CDP-DG(i-12:0/a-17:0) + Glycerol 3-phosphate => Cytidine monophosphate + PGP(i-12:0/a-17:0); enzyme: CDP-diacylglycerol--glycerol-3-phosphate 3-phosphatidyltransferase, mitochondrial (PGS1); EC 2.7.8.5
6. Water + PGP(i-12:0/a-17:0) => Phosphate + PG(i-12:0/a-17:0); enzyme: Phosphatidylglycerophosphatase and protein-tyrosine phosphatase 1 (PTPMT1)
7. CDP-DG(i-20:0/i-24:0) + PG(i-12:0/a-17:0) => Cytidine monophosphate + CL(i-12:0/a-17:0/i-20:0/i-24:0); enzyme: Cardiolipin synthase (CRLS1)

Linked pathways:
Glycolysis via Dihydroxyacetone phosphate

Proteins:
Phosphatidate cytidylyltransferase 2 (CDS2, O95674); Cardiolipin synthase (CRLS1, Q9UJA2); CDP-diacylglycerol--glycerol-3-phosphate 3-phosphatidyltransferase, mitochondrial (PGS1, Q32NB8); Glycerol-3-phosphate acyltransferase 1, mitochondrial (GPAM, Q9HCL2); Glycerol-3-phosphate dehydrogenase [NAD(+)], cytoplasmic (GPD1, P21695); Phosphatidylglycerophosphatase and protein-tyrosine phosphatase 1 (PTPMT1, Q8WUK0); 1-acyl-sn-glycerol-3-phosphate acyltransferase epsilon (AGPAT5, Q9NUQ2)

Metabolites:
Anteisoheptadecanoyl-CoA; CDP-DG(i-12:0/a-17:0); CDP-DG(i-20:0/i-24:0); CL(i-12:0/a-17:0/i-20:0/i-24:0); Coenzyme A; Cytidine monophosphate; Cytidine triphosphate; Dihydroxyacetone phosphate; Glycerol 3-phosphate; Hydrogen Ion; Isododecanoyl-CoA; LPA(i-12:0/0:0); NAD; NADH; PA(i-12:0/a-17:0); PG(i-12:0/a-17:0); PGP(i-12:0/a-17:0); Phosphate; Pyrophosphate; Water

Summary:
Cardiolipin (CL) is an important component of the inner mitochondrial membrane where it constitutes about 20% of the total lipid composition. It is essential for the optimal function of numerous enzymes that are involved in mitochondrial energy metabolism. (Wikipedia) Cardiolipin biosynthesis occurs mainly in the mitochondria, but there also exists an alternative synthesis route for CDP-diacylglycerol that takes place in the endoplasmic reticulum. This second route may supplement this pathway. All membrane-localized enzymes are coloured dark green in the image. First, dihydroxyacetone phosphate (or glycerone phosphate) from glycolysis is used by the cytosolic enzyme glycerol-3-phosphate dehydrogenase [NAD(+)] to synthesize sn-glycerol 3-phosphate. Second, the mitochondrial outer membrane enzyme glycerol-3-phosphate acyltransferase esterifies an acyl-group to the sn-1 position of sn-glycerol 3-phosphate to form 1-acyl-sn-glycerol 3-phosphate (lysophosphatidic acid or LPA). Third, the enzyme 1-acyl-sn-glycerol-3-phosphate acyltransferase converts LPA into phosphatidic acid (PA or 1,2-diacyl-sn-glycerol 3-phosphate) by esterifying an acyl-group to the sn-2 position of the glycerol backbone. PA is then transferred to the inner mitochondrial membrane to continue cardiolipin synthesis. Fourth, magnesium-dependent phosphatidate cytidylyltransferase catalyzes the conversion of PA into CDP-diacylglycerol. Fifth, CDP-diacylglycerol--glycerol-3-phosphate 3-phosphatidyltransferase synthesizes phosphatidylglycerophosphate (PGP). Sixth, phosphatidylglycerophosphatase and protein-tyrosine phosphatase dephosphorylates PGP to form phosphatidylglycerol (PG). Last, cardiolipin synthase catalyzes the synthesis of cardiolipin by transferring a phosphatidyl group from a second CDP-diacylglycerol to PG. It requires a divalent metal cation cofactor. Newly synthesized cardiolipins undergo remodeling, a process carried out by the enzyme tafazzin. A mutated tafazzin gene disrupts this post-synthetic remodeling and causes Barth syndrome (BTHS), an X-linked human disease (PMID: 16973164). BTHS patients seem to lack acyl specificity and consequently, many potential cardiolipin species can exist (PMID: 16226238).

References:
PMID 16678169, PMID 21173190, PMID 22409430, PMID 18238778, PMID 16460752, PMID 24549054, PMID 7772607, PMID 14702039, PMID 17974005